# Aminoacyl-tRNA biosynthesis - Vibrio sp. B1Z05
KEGG pathway viq00970
Organism: Vibrio sp. B1Z05 (Prokaryotes > Bacteria > other Gammaproteobacteria > Vibrio)
The steps and any description are KEGG's general ones. This genome's genes are matched to them by orthology.
Only part of this genome's gene assignments is listed here.
Class: Genetic Information Processing > Translation

[Reactions]
  L-Tyrosine => L-Tyrosyl-tRNA(Tyr). ATP + L-Tyrosine + tRNA(Tyr) <=> AMP + Diphosphate + L-Tyrosyl-tRNA(Tyr) (R02918, EC 6.1.1.1). Catalysed by tyrosyl-tRNA synthetase: tyrS (QV280_10145).
  L-Arginine => L-Arginyl-tRNA(Arg). ATP + L-Arginine + tRNA(Arg) <=> AMP + Diphosphate + L-Arginyl-tRNA(Arg) (R03646, EC 6.1.1.19). Catalysed by arginyl-tRNA synthetase: argS (QV280_08840).
  L-Asparagine => L-Asparaginyl-tRNA(Asn). ATP + L-Asparagine + tRNA(Asn) <=> AMP + Diphosphate + L-Asparaginyl-tRNA(Asn) (R03648, EC 6.1.1.22). Catalysed by asparaginyl-tRNA synthetase: asnS (QV280_06820).
  L-Cysteine => L-Cysteinyl-tRNA(Cys). ATP + L-Cysteine + tRNA(Cys) <=> AMP + Diphosphate + L-Cysteinyl-tRNA(Cys) (R03650, EC 6.1.1.16). Catalysed by cysteinyl-tRNA synthetase: cysS (QV280_05305).
  L-Glutamine => Glutaminyl-tRNA. ATP + L-Glutamine + tRNA(Gln) <=> AMP + Diphosphate + Glutaminyl-tRNA (R03652, EC 6.1.1.18). Catalysed by glutaminyl-tRNA synthetase: glnS (QV280_09025).
  Glycine => Glycyl-tRNA(Gly). ATP + Glycine + tRNA(Gly) <=> AMP + Diphosphate + Glycyl-tRNA(Gly) (R03654, EC 6.1.1.14). Catalysed by glycyl-tRNA synthetase alpha chain: glyQ (QV280_00040); glycyl-tRNA synthetase beta chain: glyS (QV280_00035).
  L-Isoleucine => L-Isoleucyl-tRNA(Ile). ATP + L-Isoleucine + tRNA(Ile) <=> AMP + Diphosphate + L-Isoleucyl-tRNA(Ile) (R03656, EC 6.1.1.5). Catalysed by isoleucyl-tRNA synthetase: ileS (QV280_02535).
  L-Leucine => L-Leucyl-tRNA. ATP + L-Leucine + tRNA(Leu) <=> AMP + Diphosphate + L-Leucyl-tRNA (R03657, EC 6.1.1.4). Catalysed by leucyl-tRNA synthetase: leuS (QV280_03125).
  L-Lysine => L-Lysyl-tRNA. ATP + L-Lysine + tRNA(Lys) <=> AMP + Diphosphate + L-Lysyl-tRNA (R03658, EC 6.1.1.6). Catalysed by lysyl-tRNA synthetase, class II: lysS (QV280_02180).
  L-Phenylalanine => L-Phenylalanyl-tRNA(Phe). ATP + L-Phenylalanine + tRNA(Phe) <=> AMP + Diphosphate + L-Phenylalanyl-tRNA(Phe) (R03660, EC 6.1.1.20). Catalysed by phenylalanyl-tRNA synthetase alpha chain: pheS (QV280_05850); phenylalanyl-tRNA synthetase beta chain: pheT (QV280_05855).
  L-Serine => L-Seryl-tRNA(Ser). ATP + L-Serine + tRNA(Ser) <=> AMP + Diphosphate + L-Seryl-tRNA(Ser) (R03662, EC 6.1.1.11). Catalysed by seryl-tRNA synthetase: serS (QV280_07895).
  L-Threonine => L-Threonyl-tRNA(Thr). ATP + L-Threonine + tRNA(Thr) <=> AMP + Diphosphate + L-Threonyl-tRNA(Thr) (R03663, EC 6.1.1.3). Catalysed by threonyl-tRNA synthetase: thrS (QV280_05790).
  L-Tryptophan => L-Tryptophanyl-tRNA(Trp). ATP + L-Tryptophan + tRNA(Trp) <=> AMP + Diphosphate + L-Tryptophanyl-tRNA(Trp) (R03664, EC 6.1.1.2). Catalysed by tryptophanyl-tRNA synthetase: trpS (QV280_00950).
  L-Aspartate => L-Aspartyl-tRNA(Asp). tRNA(Asp) + L-Aspartate + ATP <=> L-Aspartyl-tRNA(Asp) + Diphosphate + AMP (R05577, EC 6.1.1.12). Catalysed by aspartyl-tRNA synthetase: aspS (QV280_07720).
  L-Glutamate => L-Glutamyl-tRNA(Glu). tRNA(Glu) + L-Glutamate + ATP <=> L-Glutamyl-tRNA(Glu) + Diphosphate + AMP (R05578, EC 6.1.1.17). Catalysed by glutamyl-tRNA synthetase: gltX (QV280_03390).
  L-Serine => L-Seryl-tRNA(Sec). ATP + L-Serine + tRNA(Sec) <=> AMP + Diphosphate + L-Seryl-tRNA(Sec) (R08218, EC 6.1.1.11). Catalysed by seryl-tRNA synthetase: serS.

[Other genes on the map]
  QV280_03180: tRNA-Gln [K14223]
  QV280_12235: tRNA-OTHER [K14235]
  QV280_12645: tRNA-Phe [K14235]
  QV280_04230: tRNA-Tyr [K14236]
